One subsystem of outputA (diCenzo-GC/Tn-Core), a genome-scale metabolic model of an organism or community that the file does not name: 8 reactions and 7 genes.
The model file names no subsystems; reactions are grouped by the subsystem or pathway that their identifiers have in BiGG, VMH, KEGG or MetaCyc, so a group may be only a fragment of its pathway.

1. Succinyl-CoA:2,3,4,5-tetrahydropyridine-2,6-dicarboxylate, EC 2.3.1.117
   H2O + Succinyl-CoA + tetrahydrodipicolinate <-> CoA + N-Succinyl-L-2-amino-6-oxopimelate  (cytosol)
   Genes: smc01732

2. N-Succinyl-L-2,6-diaminoheptanedioate:2-ocoglytarate, EC 2.6.1.17
   L-Glutamate + N-Succinyl-L-2-amino-6-oxopimelate -> 2-Oxoglutarate + N-Succinyl-L-2,6-diaminopimelate  (cytosol)
   Genes: unknown gene

3. N-Succinyl-LL-2,6-diaminoheptanedioate amidohydrolase, EC 3.5.1.18
   H2O + N-Succinyl-L-2,6-diaminopimelate <-> Succinate + LL-2,6-Diaminopimelate  (cytosol)
   Genes: smc01096

4. LL-2,6-Diaminoheptanedioate 2-epimerase, EC 5.1.1.7
   LL-2,6-Diaminopimelate <-> meso-2,6-Diaminopimelate  (cytosol)
   Genes: smc03856

5. UDP-N-acetylmuramoyl-L-alanyl-D-glutamate:meso-2,6-, EC 6.3.2.13
   ATP + meso-2,6-Diaminopimelate + UDP-N-acetylmuramoyl-L-alanyl-D-glutamate -> H+ + ADP + Phosphate + UDP-N-acetylmuramoyl-L-alanyl-D-gamma-glutamyl-meso-2-6-diaminopimelate  (cytosol)
   Genes: smc01861

6. UDP-N-acetylmuramoyl-L-alanyl-D-glutamyl-meso-2,6-, EC 6.3.2.10, 6.3.2.15
   ATP + UDP-N-acetylmuramoyl-L-alanyl-D-gamma-glutamyl-meso-2-6-diaminopimelate + Ala-Ala -> H+ + ADP + Phosphate + UDP-N-acetylmuramoyl-L-alanyl-D-glutamyl-6-carboxy-L-lysyl-D-alanyl- D-alanine  (cytosol)
   Genes: smc01862

7. meso-2,6-Diaminoheptanedioate carboxy-lyase, EC 4.1.1.20
   H+ + meso-2,6-Diaminopimelate -> CO2 + L-Lysine  (cytosol)
   Genes: smc00723

8. 2,3,4,5-Tetrahydrodipicolinate:NADP+ oxidoreductase, EC 1.3.1.26
   NADP + tetrahydrodipicolinate <-> H+ + NADPH + Dihydrodipicolinate  (cytosol)
   Genes: smc02837

Subsystem: Lysine biosynthesis